Mageeibacillus_0 (cgj-tang/MAMBO_MCMC_run): Pyruvate metabolism
Organism: an organism or community that the file does not name
4 reactions and 5 genes.
The model file names no subsystems; reactions are grouped by the subsystem or pathway that their identifiers have in BiGG, VMH, KEGG or MetaCyc, so a group may be only a fragment of its pathway.

- Acetyl-CoA + Formate ⇌ CoA + Pyruvate in the cytosol_0. Acetyl-CoA:formate C-acetyltransferase (EC 2.3.1.54), encoded by (kb|g.3028.peg.1540) or (kb|g.3028.peg.1290).
- 2 Cytochrome c3+ + L-Lactate ⇌ Pyruvate + 2 H+ + 2 Cytochrome c2+ in the cytosol_0. (S)-Lactate:ferricytochrome-c 2-oxidoreductase (EC 1.1.2.3), encoded by kb|g.3028.peg.5.
- ATP + Phosphate + Pyruvate + H+ ⇌ PPi + AMP + Phosphoenolpyruvate in the cytosol_0. ATP:pyruvate,orthophosphate phosphotransferase (EC 2.7.9.1), encoded by kb|g.3028.peg.428.
- NADP + L-Malate → NADPH + CO2 + Pyruvate in the cytosol_0. (S)-Malate:NADP+ oxidoreductase(oxaloacetate-decarboxylating) (EC 1.1.1.40), encoded by kb|g.3028.peg.1146.

Genes: kb|g.3028.peg.1540, kb|g.3028.peg.1290, kb|g.3028.peg.1146, kb|g.3028.peg.5, kb|g.3028.peg.428